One subsystem of modelKMX_SOD (edkerk/pcSecYeastSpecies), a genome-scale metabolic model of an organism or community that the file does not name: 21468 reactions and 269 genes (part 41 of 97).
The model file names no subsystems; reactions are grouped by the subsystem or pathway that their identifiers have in BiGG, VMH, KEGG or MetaCyc, so a group may be only a fragment of its pathway.

7023. r_0422_complex_formation
   KLMA_10196_folding [cell envelope] => r 0422 complex [cytoplasm]

7024. KLMA_10216 Signal peptidase
   H2O [cytoplasm] + KLMA 10216 translocate 3 [cytoplasm] => KLMA_10216 [endoplasmic reticulum] + KLMA_10216_sp [endoplasmic reticulum]

7025. KLMA_10216_OG_EROG_Pmt2p_Pmt5p_Pmt1p_Pmt6p_Pmt4p_Pmt3p_complex ER O-glycosylation
   4 dolichyl D-mannosyl phosphate [endoplasmic reticulum] + KLMA_10216 [endoplasmic reticulum] => 4 dolichyl phosphate[endoplasmic reticulum] + KLMA_10216_OG_M1 [endoplasmic reticulum]

7026. KLMA_10216_export sp to cytosol
   KLMA_10216_sp [endoplasmic reticulum] => KLMA 10216 sp [cytoplasm]

7027. KLMA_10216_OG_M1_Survaliancecplx formation of misfoled protein_Yos9p_Hrd1p_Hrd3p
   8 Ubiquitin for Transfer [cytoplasm] + KLMA_10216_OG_M1_misf_G5 [endoplasmic reticulum] => 8 Ubiquitin [cytoplasm] + KLMA 10216 OG M1 misf G6 [cytoplasm]

7028. KLMA 10216 OG M1 ERAD sec Dsk2p Rad23p Png1p Uba1p complex
   KLMA 10216 OG M1 misf G6 [cytoplasm] => 4 D-mannose [endoplasmic reticulum] + KLMA 10216 misfolding [cytoplasm]

7029. KLMA 10216 OG M1 GOG G2 mature HDSVI Arf1p Pep12p Swa2p Chc1p Clc1p Apl4p Apl2p Apm1p Aps1p
   H2O [cytoplasm] + GTP [cytoplasm] + KLMA 10216 OG M1 GOG G2 mature[Golgi] [Golgi] => H+ [cytoplasm] + phosphate [cytoplasm] + GDP [cytoplasm] + KLMA_10216_OG_M1_GOG_G2_mature [cell envelope]

7030. KLMA 10216 OG M1 GOG G2 mature HDSVII Vps1p Chc1p Clc1p
   H2O [cytoplasm] + GTP [cytoplasm] + KLMA_10216_OG_M1_GOG_G2_mature [cell envelope] => H+ [cytoplasm] + phosphate [cytoplasm] + GDP [cytoplasm] + KLMA 10216 folding [extracellular]

7031. r_0120_1_fwd_complex_formation
   KLMA 10216 folding [extracellular] => r 0120 1 fwd complex [cytoplasm]

7032. r_0120_1_rvs_complex_formation
   KLMA 10216 folding [extracellular] => r 0120 1 rvs complex [cytoplasm]

7033. Importing KLMA_10222 into mm
   KLMA 10222 peptide [cytoplasm] => KLMA_10222_peptide [mitochondrial membrane]

7034. export KLMA_10222 subunit from mm
   KLMA_10222_subunit [mitochondrial membrane] => KLMA 10222 subunit [cytoplasm]

7035. KLMA_10231 Signal peptidase
   H2O [cytoplasm] + KLMA 10231 translocate 3 [cytoplasm] => KLMA_10231 [endoplasmic reticulum] + KLMA_10231_sp [endoplasmic reticulum]

7036. KLMA_10231_OG_EROG_Pmt2p_Pmt5p_Pmt1p_Pmt6p_Pmt4p_Pmt3p_complex ER O-glycosylation
   2 dolichyl D-mannosyl phosphate [endoplasmic reticulum] + KLMA_10231 [endoplasmic reticulum] => 2 dolichyl phosphate[endoplasmic reticulum] + KLMA_10231_OG_M1 [endoplasmic reticulum]

7037. KLMA_10231_export sp to cytosol
   KLMA_10231_sp [endoplasmic reticulum] => KLMA 10231 sp [cytoplasm]

7038. KLMA_10231_OG_M1_M9_Survaliancecplx formation of misfoled protein_Yos9p_Hrd1p_Hrd3p
   8 Ubiquitin for Transfer [cytoplasm] + KLMA_10231_OG_M1_M9_misf_G5 [endoplasmic reticulum] => 8 Ubiquitin [cytoplasm] + KLMA 10231 OG M1 M9 misf G6 [cytoplasm]

7039. KLMA 10231 OG M1 M9 ERAD sec Dsk2p Rad23p Png1p Uba1p complex
   KLMA 10231 OG M1 M9 misf G6 [cytoplasm] => 8 N-acetyl-alpha-D-glucosamine 1-phosphate [cytoplasm] + 30 D-mannose [endoplasmic reticulum] + KLMA 10231 misfolding [cytoplasm]

7040. KLMA 10231 OG M1 M8 GNG G4 GOG G2 mature GLER COPI formation Arf1p Gea1p Gea2p Rer1p Erd2p Cop1p Sec26p Sec27p Sec21p Ret2p Sec28p Ret3p
   2 H2O [cytoplasm] + 2 GTP [cytoplasm] + KLMA 10231 OG M1 M8 GNG G4 GOG G2 mature[Golgi] [Golgi] => 2 H+ [cytoplasm] + 2 phosphate [cytoplasm] + 2 GDP [cytoplasm] + KLMA 10231 OG M1 M8 GNG G4 GOG G2 mature COPI G1 [cytoplasm]

7041. KLMA 10231 OG M1 M8 GNG G4 GOG G2 mature GLER COPI uncoating and fission Rer1p Ret2p Cop1p Sec27p Sec21p Bet1p
   KLMA 10231 OG M1 M8 GNG G4 GOG G2 mature COPI G1 [cytoplasm] => KLMA_10231_mature [endoplasmic reticulum]

7042. KLMA_10234 Signal peptidase
   H2O [cytoplasm] + KLMA 10234 translocate 3 [cytoplasm] => KLMA_10234 [endoplasmic reticulum] + KLMA_10234_sp [endoplasmic reticulum]

7043. KLMA_10234_export sp to cytosol
   KLMA_10234_sp [endoplasmic reticulum] => KLMA 10234 sp [cytoplasm]

7044. KLMA_10234_M9_Survaliancecplx formation of misfoled protein_Yos9p_Hrd1p_Hrd3p
   8 Ubiquitin for Transfer [cytoplasm] + KLMA_10234_M9_misf_G5 [endoplasmic reticulum] => 8 Ubiquitin [cytoplasm] + KLMA 10234 M9 misf G6 [cytoplasm]

7045. KLMA 10234 M9 ERAD sec Dsk2p Rad23p Png1p Uba1p complex
   KLMA 10234 M9 misf G6 [cytoplasm] => 2 N-acetyl-alpha-D-glucosamine 1-phosphate [cytoplasm] + 7 D-mannose [endoplasmic reticulum] + KLMA 10234 misfolding [cytoplasm]

7046. KLMA 10234 M8 GNG G4 mature HDSVI Arf1p Pep12p Swa2p Chc1p Clc1p Apl4p Apl2p Apm1p Aps1p
   H2O [cytoplasm] + GTP [cytoplasm] + KLMA 10234 M8 GNG G4 mature[Golgi] [Golgi] => H+ [cytoplasm] + phosphate [cytoplasm] + GDP [cytoplasm] + KLMA_10234_M8_GNG_G4_mature [cell envelope]

7047. KLMA 10234 M8 GNG G4 mature HDSVII Vps1p Chc1p Clc1p
   H2O [cytoplasm] + GTP [cytoplasm] + KLMA_10234_M8_GNG_G4_mature [cell envelope] => H+ [cytoplasm] + phosphate [cytoplasm] + GDP [cytoplasm] + KLMA 10234 folding [extracellular]

7048. r_0111_2_complex_formation
   KLMA 10234 folding [extracellular] => r 0111 2 complex [cytoplasm]

7049. KLMA_10244_Post_translation_PSTA_sec_BIP_NEFS_complex
   12 ATP [cytoplasm] + 12 H2O [cytoplasm] + KLMA 10244 translocate 3 [cytoplasm] => 12 H+ [cytoplasm] + 12 ADP [cytoplasm] + 12 phosphate [cytoplasm] + KLMA_10244 [endoplasmic reticulum]

7050. KLMA_10244_Survaliancecplx formation of misfoled protein_Yos9p_Hrd1p_Hrd3p
   8 Ubiquitin for Transfer [cytoplasm] + KLMA_10244_misf_G5 [endoplasmic reticulum] => 8 Ubiquitin [cytoplasm] + KLMA 10244 misf G6 [cytoplasm]

7051. KLMA 10244 mature LDSV Arf1p Sec3p Sec5p Sec6p Sec8p Sec10p Sec15p Exo70p Exo84p Sec4p Chc1p Clc1p
   H2O [cytoplasm] + GTP [cytoplasm] + KLMA 10244 mature[Golgi] [Golgi] => H+ [cytoplasm] + phosphate [cytoplasm] + GDP [cytoplasm] + KLMA_10244_folding [cell envelope]

7052. r_0423_1_complex_formation
   KLMA_10244_folding [cell envelope] => r 0423 1 complex [cytoplasm]

7053. KLMA_10257 Signal peptidase
   H2O [cytoplasm] + KLMA 10257 translocate 3 [cytoplasm] => KLMA_10257 [endoplasmic reticulum] + KLMA_10257_sp [endoplasmic reticulum]

7054. KLMA_10257_export sp to cytosol
   KLMA_10257_sp [endoplasmic reticulum] => KLMA 10257 sp [cytoplasm]

7055. KLMA 10257 M9 ERADM sec Sbh1p Sss1p Ssh1p Cdc48p Ubx2p Ufd1p Npl4p complex
   8 Ubiquitin for Transfer [cytoplasm] + KLMA_10257_M9_misf_G5 [endoplasmic reticulum] => 8 Ubiquitin [cytoplasm] + KLMA 10257 M9 misf G6 [cytoplasm]

7056. KLMA 10257 M9 ERAD sec Dsk2p Rad23p Png1p Uba1p complex
   KLMA 10257 M9 misf G6 [cytoplasm] => 4 N-acetyl-alpha-D-glucosamine 1-phosphate [cytoplasm] + 14 D-mannose [endoplasmic reticulum] + KLMA 10257 misfolding [cytoplasm]

7057. KLMA 10257 M8 GNG G4 mature GLER COPI formation Arf1p Gea1p Gea2p Rer1p Erd2p Cop1p Sec26p Sec27p Sec21p Ret2p Sec28p Ret3p
   2 H2O [cytoplasm] + 2 GTP [cytoplasm] + KLMA 10257 M8 GNG G4 mature[Golgi] [Golgi] => 2 H+ [cytoplasm] + 2 phosphate [cytoplasm] + 2 GDP [cytoplasm] + KLMA 10257 M8 GNG G4 mature COPI G1 [cytoplasm]

7058. KLMA 10257 M8 GNG G4 mature GLER COPI uncoating and fission Rer1p Ret2p Cop1p Sec27p Sec21p Bet1p
   KLMA 10257 M8 GNG G4 mature COPI G1 [cytoplasm] => KLMA_10257_mature [endoplasmic reticulum]

7059. KLMA_10260 Signal peptidase
   H2O [cytoplasm] + KLMA 10260 translocate 3 [cytoplasm] => KLMA_10260 [endoplasmic reticulum] + KLMA_10260_sp [endoplasmic reticulum]

7060. KLMA_10260_export sp to cytosol
   KLMA_10260_sp [endoplasmic reticulum] => KLMA 10260 sp [cytoplasm]

7061. KLMA_10260_GPI_G6_M9_Survaliancecplx formation of misfoled protein_Yos9p_Hrd1p_Hrd3p
   8 Ubiquitin for Transfer [cytoplasm] + KLMA_10260_GPI_G6_M9_misf_G5 [endoplasmic reticulum] => 8 Ubiquitin [cytoplasm] + KLMA 10260 GPI G6 M9 misf G6 [cytoplasm]

7062. KLMA 10260 GPI G6 M9 ERAD sec Dsk2p Rad23p Png1p Uba1p complex
   KLMA 10260 GPI G6 M9 misf G6 [cytoplasm] => 28 N-acetyl-alpha-D-glucosamine 1-phosphate [cytoplasm] + 98 D-mannose [endoplasmic reticulum] + KLMA 10260 misfolding [cytoplasm]

7063. KLMA 10260 GPI G6 M8 GNG G4 mature HDSVI Arf1p Pep12p Swa2p Chc1p Clc1p Apl4p Apl2p Apm1p Aps1p
   H2O [cytoplasm] + GTP [cytoplasm] + KLMA 10260 GPI G6 M8 GNG G4 mature[Golgi] [Golgi] => H+ [cytoplasm] + phosphate [cytoplasm] + GDP [cytoplasm] + KLMA_10260_GPI_G6_M8_GNG_G4_mature [cell envelope]

7064. KLMA 10260 GPI G6 M8 GNG G4 mature HDSVII Vps1p Chc1p Clc1p
   H2O [cytoplasm] + GTP [cytoplasm] + KLMA_10260_GPI_G6_M8_GNG_G4_mature [cell envelope] => H+ [cytoplasm] + phosphate [cytoplasm] + GDP [cytoplasm] + KLMA 10260 folding [extracellular]

7065. r_0377_2_complex_formation
   KLMA 10260 folding [extracellular] => r 0377 2 complex [cytoplasm]

7066. r_0379_2_complex_formation
   KLMA 10260 folding [extracellular] => r 0379 2 complex [cytoplasm]

7067. r_0380_2_complex_formation
   KLMA 10260 folding [extracellular] => r 0380 2 complex [cytoplasm]

7068. r_1200_2_complex_formation
   KLMA 10260 folding [extracellular] => r 1200 2 complex [cytoplasm]

7069. Importing KLMA_10279 into m
   KLMA 10279 peptide [cytoplasm] => KLMA 10279 peptide [mitochondrion]

7070. export KLMA_10279 subunit from m
   KLMA 10279 subunit [mitochondrion] => KLMA 10279 subunit [cytoplasm]

7071. KLMA_10289 Signal peptidase
   H2O [cytoplasm] + KLMA 10289 translocate 3 [cytoplasm] => KLMA_10289 [endoplasmic reticulum] + KLMA_10289_sp [endoplasmic reticulum]

7072. KLMA_10289_OG_EROG_Pmt2p_Pmt5p_Pmt1p_Pmt6p_Pmt4p_Pmt3p_complex ER O-glycosylation
   dolichyl D-mannosyl phosphate [endoplasmic reticulum] + KLMA_10289 [endoplasmic reticulum] => dolichyl phosphate[endoplasmic reticulum] + KLMA_10289_OG_M1 [endoplasmic reticulum]

7073. KLMA_10289_export sp to cytosol
   KLMA_10289_sp [endoplasmic reticulum] => KLMA 10289 sp [cytoplasm]

7074. KLMA 10289 OG M1 M9 ERADM sec Sbh1p Sss1p Ssh1p Cdc48p Ubx2p Ufd1p Npl4p complex
   8 Ubiquitin for Transfer [cytoplasm] + KLMA_10289_OG_M1_M9_misf_G5 [endoplasmic reticulum] => 8 Ubiquitin [cytoplasm] + KLMA 10289 OG M1 M9 misf G6 [cytoplasm]

7075. KLMA 10289 OG M1 M9 ERAD sec Dsk2p Rad23p Png1p Uba1p complex
   KLMA 10289 OG M1 M9 misf G6 [cytoplasm] => 12 N-acetyl-alpha-D-glucosamine 1-phosphate [cytoplasm] + 43 D-mannose [endoplasmic reticulum] + KLMA 10289 misfolding [cytoplasm]

7076. KLMA 10289 OG M1 M8 GNG G4 GOG G2 mature GLER COPI formation Arf1p Gea1p Gea2p Rer1p Erd2p Cop1p Sec26p Sec27p Sec21p Ret2p Sec28p Ret3p
   2 H2O [cytoplasm] + 2 GTP [cytoplasm] + KLMA 10289 OG M1 M8 GNG G4 GOG G2 mature[Golgi] [Golgi] => 2 H+ [cytoplasm] + 2 phosphate [cytoplasm] + 2 GDP [cytoplasm] + KLMA 10289 OG M1 M8 GNG G4 GOG G2 mature COPI G1 [cytoplasm]

7077. KLMA 10289 OG M1 M8 GNG G4 GOG G2 mature GLER COPI uncoating and fission Rer1p Ret2p Cop1p Sec27p Sec21p Bet1p
   KLMA 10289 OG M1 M8 GNG G4 GOG G2 mature COPI G1 [cytoplasm] => KLMA_10289_mature [endoplasmic reticulum]

7078. KLMA_10289_OG_M1_M8_GNG_G4_GOG_G2_mature_GLER3_final demand
   KLMA_10289_mature [endoplasmic reticulum] => KLMA_10289_folding [endoplasmic reticulum membrane]

7079. r_0922_complex_formation
   KLMA_10289_folding [endoplasmic reticulum membrane] => r 0922 complex [cytoplasm]

7080. r_0923_complex_formation
   KLMA_10289_folding [endoplasmic reticulum membrane] => r 0923 complex [cytoplasm]

7081. KLMA_10295 Signal peptidase
   H2O [cytoplasm] + KLMA 10295 translocate 3 [cytoplasm] => KLMA_10295 [endoplasmic reticulum] + KLMA_10295_sp [endoplasmic reticulum]

7082. KLMA_10295_export sp to cytosol
   KLMA_10295_sp [endoplasmic reticulum] => KLMA 10295 sp [cytoplasm]

7083. KLMA_10295_M9_Survaliancecplx formation of misfoled protein_Yos9p_Hrd1p_Hrd3p
   8 Ubiquitin for Transfer [cytoplasm] + KLMA_10295_M9_misf_G5 [endoplasmic reticulum] => 8 Ubiquitin [cytoplasm] + KLMA 10295 M9 misf G6 [cytoplasm]

7084. KLMA 10295 M9 ERAD sec Dsk2p Rad23p Png1p Uba1p complex
   KLMA 10295 M9 misf G6 [cytoplasm] => 4 N-acetyl-alpha-D-glucosamine 1-phosphate [cytoplasm] + 14 D-mannose [endoplasmic reticulum] + KLMA 10295 misfolding [cytoplasm]

7085. KLMA 10295 M8 GNG G4 mature LDSV Arf1p Sec3p Sec5p Sec6p Sec8p Sec10p Sec15p Exo70p Exo84p Sec4p Chc1p Clc1p
   H2O [cytoplasm] + GTP [cytoplasm] + KLMA 10295 M8 GNG G4 mature[Golgi] [Golgi] => H+ [cytoplasm] + phosphate [cytoplasm] + GDP [cytoplasm] + KLMA_10295_folding [cell envelope]

7086. r_1389_3_fwd_complex_formation
   KLMA_10295_folding [cell envelope] => r 1389 3 fwd complex [cytoplasm]

7087. r_1389_3_rvs_complex_formation
   KLMA_10295_folding [cell envelope] => r 1389 3 rvs complex [cytoplasm]

7088. r_1703_2_complex_formation
   KLMA_10295_folding [cell envelope] => r 1703 2 complex [cytoplasm]

7089. KLMA_10298 Signal peptidase
   H2O [cytoplasm] + KLMA 10298 translocate 3 [cytoplasm] => KLMA_10298 [endoplasmic reticulum] + KLMA_10298_sp [endoplasmic reticulum]

7090. KLMA_10298_OG_EROG_Pmt2p_Pmt5p_Pmt1p_Pmt6p_Pmt4p_Pmt3p_complex ER O-glycosylation
   dolichyl D-mannosyl phosphate [endoplasmic reticulum] + KLMA_10298 [endoplasmic reticulum] => dolichyl phosphate[endoplasmic reticulum] + KLMA_10298_OG_M1 [endoplasmic reticulum]

7091. KLMA_10298_export sp to cytosol
   KLMA_10298_sp [endoplasmic reticulum] => KLMA 10298 sp [cytoplasm]

7092. KLMA 10298 OG M1 M9 ERADM sec Sbh1p Sss1p Ssh1p Cdc48p Ubx2p Ufd1p Npl4p complex
   8 Ubiquitin for Transfer [cytoplasm] + KLMA_10298_OG_M1_M9_misf_G5 [endoplasmic reticulum] => 8 Ubiquitin [cytoplasm] + KLMA 10298 OG M1 M9 misf G6 [cytoplasm]

7093. KLMA 10298 OG M1 M9 ERAD sec Dsk2p Rad23p Png1p Uba1p complex
   KLMA 10298 OG M1 M9 misf G6 [cytoplasm] => 2 N-acetyl-alpha-D-glucosamine 1-phosphate [cytoplasm] + 8 D-mannose [endoplasmic reticulum] + KLMA 10298 misfolding [cytoplasm]

7094. KLMA 10298 OG M1 M8 GNG G4 GOG G2 mature GLER COPI formation Arf1p Gea1p Gea2p Rer1p Erd2p Cop1p Sec26p Sec27p Sec21p Ret2p Sec28p Ret3p
   2 H2O [cytoplasm] + 2 GTP [cytoplasm] + KLMA 10298 OG M1 M8 GNG G4 GOG G2 mature[Golgi] [Golgi] => 2 H+ [cytoplasm] + 2 phosphate [cytoplasm] + 2 GDP [cytoplasm] + KLMA 10298 OG M1 M8 GNG G4 GOG G2 mature COPI G1 [cytoplasm]

7095. KLMA 10298 OG M1 M8 GNG G4 GOG G2 mature GLER COPI uncoating and fission Rer1p Ret2p Cop1p Sec27p Sec21p Bet1p
   KLMA 10298 OG M1 M8 GNG G4 GOG G2 mature COPI G1 [cytoplasm] => KLMA_10298_mature [endoplasmic reticulum]

7096. KLMA_10311 Signal peptidase
   H2O [cytoplasm] + KLMA 10311 translocate 3 [cytoplasm] => KLMA_10311 [endoplasmic reticulum] + KLMA_10311_sp [endoplasmic reticulum]

7097. KLMA_10311_OG_EROG_Pmt2p_Pmt5p_Pmt1p_Pmt6p_Pmt4p_Pmt3p_complex ER O-glycosylation
   dolichyl D-mannosyl phosphate [endoplasmic reticulum] + KLMA_10311 [endoplasmic reticulum] => dolichyl phosphate[endoplasmic reticulum] + KLMA_10311_OG_M1 [endoplasmic reticulum]

7098. KLMA_10311_export sp to cytosol
   KLMA_10311_sp [endoplasmic reticulum] => KLMA 10311 sp [cytoplasm]

7099. KLMA_10311_OG_M1_M9_Survaliancecplx formation of misfoled protein_Yos9p_Hrd1p_Hrd3p
   8 Ubiquitin for Transfer [cytoplasm] + KLMA_10311_OG_M1_M9_misf_G5 [endoplasmic reticulum] => 8 Ubiquitin [cytoplasm] + KLMA 10311 OG M1 M9 misf G6 [cytoplasm]

7100. KLMA 10311 OG M1 M9 ERAD sec Dsk2p Rad23p Png1p Uba1p complex
   KLMA 10311 OG M1 M9 misf G6 [cytoplasm] => 2 N-acetyl-alpha-D-glucosamine 1-phosphate [cytoplasm] + 8 D-mannose [endoplasmic reticulum] + KLMA 10311 misfolding [cytoplasm]

7101. KLMA 10311 OG M1 M8 GNG G4 GOG G2 mature CPYI Gga1p Gga2p Arf1p Apl4p Apl2p Apm1p Aps1p Chc1p Clc1p Pep12p Vps45p Vps5p Swa2p
   4 H2O [cytoplasm] + 4 GTP [cytoplasm] + KLMA 10311 OG M1 M8 GNG G4 GOG G2 mature[Golgi] [Golgi] => 4 H+ [cytoplasm] + 4 phosphate [cytoplasm] + 4 GDP [cytoplasm] + KLMA 10311 OG M1 M8 GNG G4 GOG G2 mature CPY G1 [vacuole]

7102. KLMA 10311 OG M1 M8 GNG G4 GOG G2 mature CPYII Vps4p Vps27p Apl6p Aps3p Apm3p Apl5p Vam3p
   ATP [cytoplasm] + H2O [cytoplasm] + KLMA 10311 OG M1 M8 GNG G4 GOG G2 mature CPY G1 [vacuole] => H+ [cytoplasm] + ADP [cytoplasm] + phosphate [cytoplasm] + KLMA 10311 folding [vacuole]

7103. r_1659_fwd_complex_formation
   KLMA 10311 folding [vacuole] => r 1659 fwd complex [cytoplasm]

7104. r_1659_rvs_complex_formation
   KLMA 10311 folding [vacuole] => r 1659 rvs complex [cytoplasm]

7105. r_1663_fwd_complex_formation
   KLMA 10311 folding [vacuole] => r 1663 fwd complex [cytoplasm]

7106. r_1663_rvs_complex_formation
   KLMA 10311 folding [vacuole] => r 1663 rvs complex [cytoplasm]

7107. r_1667_fwd_complex_formation
   KLMA 10311 folding [vacuole] => r 1667 fwd complex [cytoplasm]

7108. r_1667_rvs_complex_formation
   KLMA 10311 folding [vacuole] => r 1667 rvs complex [cytoplasm]

7109. Importing KLMA_10336 into m
   KLMA 10336 peptide [cytoplasm] => KLMA 10336 peptide [mitochondrion]

7110. export KLMA_10336 subunit from m
   KLMA 10336 subunit [mitochondrion] => KLMA 10336 subunit [cytoplasm]

7111. KLMA_10342_Post_translation_PSTA_sec_BIP_NEFS_complex
   10 ATP [cytoplasm] + 10 H2O [cytoplasm] + KLMA 10342 translocate 3 [cytoplasm] => 10 H+ [cytoplasm] + 10 ADP [cytoplasm] + 10 phosphate [cytoplasm] + KLMA_10342 [endoplasmic reticulum]

7112. KLMA_10342_ERADM_sec_Sbh1p_Sss1p_Ssh1p_Cdc48p_Ubx2p_Ufd1p_Npl4p_complex
   8 Ubiquitin for Transfer [cytoplasm] + KLMA_10342_misf_G5 [endoplasmic reticulum] => 8 Ubiquitin [cytoplasm] + KLMA 10342 misf G6 [cytoplasm]

7113. KLMA 10342 mature GLER COPI formation Arf1p Gea1p Gea2p Rer1p Erd2p Cop1p Sec26p Sec27p Sec21p Ret2p Sec28p Ret3p
   2 H2O [cytoplasm] + 2 GTP [cytoplasm] + KLMA 10342 mature[Golgi] [Golgi] => 2 H+ [cytoplasm] + 2 phosphate [cytoplasm] + 2 GDP [cytoplasm] + KLMA 10342 mature COPI G1 [cytoplasm]

7114. KLMA 10342 mature GLER COPI uncoating and fission Rer1p Ret2p Cop1p Sec27p Sec21p Bet1p
   KLMA 10342 mature COPI G1 [cytoplasm] => KLMA_10342_mature [endoplasmic reticulum]

7115. KLMA_10350 Signal peptidase
   H2O [cytoplasm] + KLMA 10350 translocate 3 [cytoplasm] => KLMA_10350 [endoplasmic reticulum] + KLMA_10350_sp [endoplasmic reticulum]

7116. KLMA_10350_export sp to cytosol
   KLMA_10350_sp [endoplasmic reticulum] => KLMA 10350 sp [cytoplasm]

7117. KLMA_10350_M9_Survaliancecplx formation of misfoled protein_Yos9p_Hrd1p_Hrd3p
   8 Ubiquitin for Transfer [cytoplasm] + KLMA_10350_M9_misf_G5 [endoplasmic reticulum] => 8 Ubiquitin [cytoplasm] + KLMA 10350 M9 misf G6 [cytoplasm]

7118. KLMA 10350 M9 ERAD sec Dsk2p Rad23p Png1p Uba1p complex
   KLMA 10350 M9 misf G6 [cytoplasm] => 6 N-acetyl-alpha-D-glucosamine 1-phosphate [cytoplasm] + 21 D-mannose [endoplasmic reticulum] + KLMA 10350 misfolding [cytoplasm]

7119. KLMA_10353 Signal peptidase
   H2O [cytoplasm] + KLMA 10353 translocate 3 [cytoplasm] => KLMA_10353 [endoplasmic reticulum] + KLMA_10353_sp [endoplasmic reticulum]

7120. KLMA_10353_export sp to cytosol
   KLMA_10353_sp [endoplasmic reticulum] => KLMA 10353 sp [cytoplasm]

7121. KLMA_10353_Survaliancecplx formation of misfoled protein_Yos9p_Hrd1p_Hrd3p
   8 Ubiquitin for Transfer [cytoplasm] + KLMA_10353_misf_G5 [endoplasmic reticulum] => 8 Ubiquitin [cytoplasm] + KLMA 10353 misf G6 [cytoplasm]

7122. KLMA 10353 mature LDSV Arf1p Sec3p Sec5p Sec6p Sec8p Sec10p Sec15p Exo70p Exo84p Sec4p Chc1p Clc1p
   H2O [cytoplasm] + GTP [cytoplasm] + KLMA 10353 mature[Golgi] [Golgi] => H+ [cytoplasm] + phosphate [cytoplasm] + GDP [cytoplasm] + KLMA_10353_folding [cell envelope]

7123. r_1223_14_complex_formation
   KLMA_10353_folding [cell envelope] => r 1223 14 complex [cytoplasm]

7124. r_1225_14_complex_formation
   KLMA_10353_folding [cell envelope] => r 1225 14 complex [cytoplasm]

7125. r_1227_13_complex_formation
   KLMA_10353_folding [cell envelope] => r 1227 13 complex [cytoplasm]

7126. r_1229_13_complex_formation
   KLMA_10353_folding [cell envelope] => r 1229 13 complex [cytoplasm]

7127. r_1231_13_complex_formation
   KLMA_10353_folding [cell envelope] => r 1231 13 complex [cytoplasm]

7128. r_1280_13_complex_formation
   KLMA_10353_folding [cell envelope] => r 1280 13 complex [cytoplasm]

7129. r_1287_13_complex_formation
   KLMA_10353_folding [cell envelope] => r 1287 13 complex [cytoplasm]

7130. r_1290_13_complex_formation
   KLMA_10353_folding [cell envelope] => r 1290 13 complex [cytoplasm]

7131. r_1300_12_complex_formation
   KLMA_10353_folding [cell envelope] => r 1300 12 complex [cytoplasm]

7132. r_1302_13_complex_formation
   KLMA_10353_folding [cell envelope] => r 1302 13 complex [cytoplasm]

7133. KLMA_10370 Signal peptidase
   H2O [cytoplasm] + KLMA 10370 translocate 3 [cytoplasm] => KLMA_10370 [endoplasmic reticulum] + KLMA_10370_sp [endoplasmic reticulum]

7134. KLMA_10370_OG_EROG_Pmt2p_Pmt5p_Pmt1p_Pmt6p_Pmt4p_Pmt3p_complex ER O-glycosylation
   dolichyl D-mannosyl phosphate [endoplasmic reticulum] + KLMA_10370 [endoplasmic reticulum] => dolichyl phosphate[endoplasmic reticulum] + KLMA_10370_OG_M1 [endoplasmic reticulum]

7135. KLMA_10370_export sp to cytosol
   KLMA_10370_sp [endoplasmic reticulum] => KLMA 10370 sp [cytoplasm]

7136. KLMA_10370_OG_M1_M9_Survaliancecplx formation of misfoled protein_Yos9p_Hrd1p_Hrd3p
   8 Ubiquitin for Transfer [cytoplasm] + KLMA_10370_OG_M1_M9_misf_G5 [endoplasmic reticulum] => 8 Ubiquitin [cytoplasm] + KLMA 10370 OG M1 M9 misf G6 [cytoplasm]

7137. KLMA 10370 OG M1 M9 ERAD sec Dsk2p Rad23p Png1p Uba1p complex
   KLMA 10370 OG M1 M9 misf G6 [cytoplasm] => 4 N-acetyl-alpha-D-glucosamine 1-phosphate [cytoplasm] + 15 D-mannose [endoplasmic reticulum] + KLMA 10370 misfolding [cytoplasm]

7138. KLMA 10370 OG M1 M8 GNG G4 GOG G2 mature LDSV Arf1p Sec3p Sec5p Sec6p Sec8p Sec10p Sec15p Exo70p Exo84p Sec4p Chc1p Clc1p
   H2O [cytoplasm] + GTP [cytoplasm] + KLMA 10370 OG M1 M8 GNG G4 GOG G2 mature[Golgi] [Golgi] => H+ [cytoplasm] + phosphate [cytoplasm] + GDP [cytoplasm] + KLMA_10370_folding [cell envelope]

7139. r_1310_3_fwd_complex_formation
   KLMA_10370_folding [cell envelope] => r 1310 3 fwd complex [cytoplasm]

7140. r_1310_3_rvs_complex_formation
   KLMA_10370_folding [cell envelope] => r 1310 3 rvs complex [cytoplasm]

7141. r_1360_3_fwd_complex_formation
   KLMA_10370_folding [cell envelope] => r 1360 3 fwd complex [cytoplasm]

7142. r_1360_3_rvs_complex_formation
   KLMA_10370_folding [cell envelope] => r 1360 3 rvs complex [cytoplasm]

7143. r_1478_5_fwd_complex_formation
   KLMA_10370_folding [cell envelope] => r 1478 5 fwd complex [cytoplasm]

7144. r_1478_5_rvs_complex_formation
   KLMA_10370_folding [cell envelope] => r 1478 5 rvs complex [cytoplasm]

7145. Importing KLMA_10383 into n
   KLMA 10383 peptide [cytoplasm] => KLMA 10383 peptide [nucleus]

7146. export KLMA_10383 subunit from n
   KLMA 10383 subunit [nucleus] => KLMA 10383 subunit [cytoplasm]

7147. KLMA_10386_Post_translation_PSTA_sec_BIP_NEFS_complex
   14 ATP [cytoplasm] + 14 H2O [cytoplasm] + KLMA 10386 translocate 3 [cytoplasm] => 14 H+ [cytoplasm] + 14 ADP [cytoplasm] + 14 phosphate [cytoplasm] + KLMA_10386 [endoplasmic reticulum]

7148. KLMA_10386_Survaliancecplx formation of misfoled protein_Yos9p_Hrd1p_Hrd3p
   8 Ubiquitin for Transfer [cytoplasm] + KLMA_10386_misf_G5 [endoplasmic reticulum] => 8 Ubiquitin [cytoplasm] + KLMA 10386 misf G6 [cytoplasm]

7149. KLMA 10386 mature LDSV Arf1p Sec3p Sec5p Sec6p Sec8p Sec10p Sec15p Exo70p Exo84p Sec4p Chc1p Clc1p
   H2O [cytoplasm] + GTP [cytoplasm] + KLMA 10386 mature[Golgi] [Golgi] => H+ [cytoplasm] + phosphate [cytoplasm] + GDP [cytoplasm] + KLMA_10386_folding [cell envelope]

7150. r_1318_26_complex_formation
   KLMA_10386_folding [cell envelope] => r 1318 26 complex [cytoplasm]

7151. r_1319_26_fwd_complex_formation
   KLMA_10386_folding [cell envelope] => r 1319 26 fwd complex [cytoplasm]

7152. r_1319_26_rvs_complex_formation
   KLMA_10386_folding [cell envelope] => r 1319 26 rvs complex [cytoplasm]

7153. r_1327_26_complex_formation
   KLMA_10386_folding [cell envelope] => r 1327 26 complex [cytoplasm]

7154. r_1330_26_complex_formation
   KLMA_10386_folding [cell envelope] => r 1330 26 complex [cytoplasm]

7155. r_1332_21_complex_formation
   KLMA_10386_folding [cell envelope] => r 1332 21 complex [cytoplasm]

7156. r_1342_26_complex_formation
   KLMA_10386_folding [cell envelope] => r 1342 26 complex [cytoplasm]

7157. r_1345_20_complex_formation
   KLMA_10386_folding [cell envelope] => r 1345 20 complex [cytoplasm]

7158. r_1354_27_complex_formation
   KLMA_10386_folding [cell envelope] => r 1354 27 complex [cytoplasm]

7159. r_1356_25_complex_formation
   KLMA_10386_folding [cell envelope] => r 1356 25 complex [cytoplasm]

7160. r_1357_28_complex_formation
   KLMA_10386_folding [cell envelope] => r 1357 28 complex [cytoplasm]

7161. r_1361_27_complex_formation
   KLMA_10386_folding [cell envelope] => r 1361 27 complex [cytoplasm]

7162. r_1363_28_complex_formation
   KLMA_10386_folding [cell envelope] => r 1363 28 complex [cytoplasm]

7163. r_1364_26_complex_formation
   KLMA_10386_folding [cell envelope] => r 1364 26 complex [cytoplasm]

7164. r_1365_30_complex_formation
   KLMA_10386_folding [cell envelope] => r 1365 30 complex [cytoplasm]

7165. r_1367_28_complex_formation
   KLMA_10386_folding [cell envelope] => r 1367 28 complex [cytoplasm]

7166. r_1368_26_complex_formation
   KLMA_10386_folding [cell envelope] => r 1368 26 complex [cytoplasm]

7167. r_1369_27_complex_formation
   KLMA_10386_folding [cell envelope] => r 1369 27 complex [cytoplasm]

7168. r_1371_27_complex_formation
   KLMA_10386_folding [cell envelope] => r 1371 27 complex [cytoplasm]

7169. r_1373_27_complex_formation
   KLMA_10386_folding [cell envelope] => r 1373 27 complex [cytoplasm]

7170. r_1374_26_complex_formation
   KLMA_10386_folding [cell envelope] => r 1374 26 complex [cytoplasm]

7171. r_1375_27_complex_formation
   KLMA_10386_folding [cell envelope] => r 1375 27 complex [cytoplasm]

7172. r_1376_26_complex_formation
   KLMA_10386_folding [cell envelope] => r 1376 26 complex [cytoplasm]

7173. r_1377_28_complex_formation
   KLMA_10386_folding [cell envelope] => r 1377 28 complex [cytoplasm]

7174. r_1378_28_complex_formation
   KLMA_10386_folding [cell envelope] => r 1378 28 complex [cytoplasm]

7175. r_1379_27_complex_formation
   KLMA_10386_folding [cell envelope] => r 1379 27 complex [cytoplasm]

7176. r_1401_26_complex_formation
   KLMA_10386_folding [cell envelope] => r 1401 26 complex [cytoplasm]

7177. r_1402_26_complex_formation
   KLMA_10386_folding [cell envelope] => r 1402 26 complex [cytoplasm]

7178. r_1403_26_complex_formation
   KLMA_10386_folding [cell envelope] => r 1403 26 complex [cytoplasm]

7179. r_1497_5_fwd_complex_formation
   KLMA_10386_folding [cell envelope] => r 1497 5 fwd complex [cytoplasm]

7180. r_1497_5_rvs_complex_formation
   KLMA_10386_folding [cell envelope] => r 1497 5 rvs complex [cytoplasm]

7181. r_1499_5_fwd_complex_formation
   KLMA_10386_folding [cell envelope] => r 1499 5 fwd complex [cytoplasm]

7182. r_1499_5_rvs_complex_formation
   KLMA_10386_folding [cell envelope] => r 1499 5 rvs complex [cytoplasm]

7183. r_1506_5_fwd_complex_formation
   KLMA_10386_folding [cell envelope] => r 1506 5 fwd complex [cytoplasm]

7184. r_1506_5_rvs_complex_formation
   KLMA_10386_folding [cell envelope] => r 1506 5 rvs complex [cytoplasm]

7185. r_1559_26_complex_formation
   KLMA_10386_folding [cell envelope] => r 1559 26 complex [cytoplasm]

7186. r_1560_26_complex_formation
   KLMA_10386_folding [cell envelope] => r 1560 26 complex [cytoplasm]

7187. KLMA_10394_Post_translation_PSTA_sec_BIP_NEFS_complex
   15 ATP [cytoplasm] + 15 H2O [cytoplasm] + KLMA 10394 translocate 3 [cytoplasm] => 15 H+ [cytoplasm] + 15 ADP [cytoplasm] + 15 phosphate [cytoplasm] + KLMA_10394 [endoplasmic reticulum]

7188. KLMA_10394_Survaliancecplx formation of misfoled protein_Yos9p_Hrd1p_Hrd3p
   8 Ubiquitin for Transfer [cytoplasm] + KLMA_10394_misf_G5 [endoplasmic reticulum] => 8 Ubiquitin [cytoplasm] + KLMA 10394 misf G6 [cytoplasm]

7189. KLMA 10394 mature LDSV Arf1p Sec3p Sec5p Sec6p Sec8p Sec10p Sec15p Exo70p Exo84p Sec4p Chc1p Clc1p
   H2O [cytoplasm] + GTP [cytoplasm] + KLMA 10394 mature[Golgi] [Golgi] => H+ [cytoplasm] + phosphate [cytoplasm] + GDP [cytoplasm] + KLMA_10394_folding [cell envelope]

7190. r_1318_14_complex_formation
   KLMA_10394_folding [cell envelope] => r 1318 14 complex [cytoplasm]

7191. r_1319_14_fwd_complex_formation
   KLMA_10394_folding [cell envelope] => r 1319 14 fwd complex [cytoplasm]

7192. r_1319_14_rvs_complex_formation
   KLMA_10394_folding [cell envelope] => r 1319 14 rvs complex [cytoplasm]

7193. r_1322_6_complex_formation
   KLMA_10394_folding [cell envelope] => r 1322 6 complex [cytoplasm]

7194. r_1327_14_complex_formation
   KLMA_10394_folding [cell envelope] => r 1327 14 complex [cytoplasm]

7195. r_1330_14_complex_formation
   KLMA_10394_folding [cell envelope] => r 1330 14 complex [cytoplasm]

7196. r_1332_9_complex_formation
   KLMA_10394_folding [cell envelope] => r 1332 9 complex [cytoplasm]

7197. r_1340_6_complex_formation
   KLMA_10394_folding [cell envelope] => r 1340 6 complex [cytoplasm]

7198. r_1342_14_complex_formation
   KLMA_10394_folding [cell envelope] => r 1342 14 complex [cytoplasm]

7199. r_1345_9_complex_formation
   KLMA_10394_folding [cell envelope] => r 1345 9 complex [cytoplasm]

7200. r_1346_3_fwd_complex_formation
   KLMA_10394_folding [cell envelope] => r 1346 3 fwd complex [cytoplasm]

7201. r_1346_3_rvs_complex_formation
   KLMA_10394_folding [cell envelope] => r 1346 3 rvs complex [cytoplasm]

7202. r_1354_14_complex_formation
   KLMA_10394_folding [cell envelope] => r 1354 14 complex [cytoplasm]

7203. r_1356_12_complex_formation
   KLMA_10394_folding [cell envelope] => r 1356 12 complex [cytoplasm]

7204. r_1357_15_complex_formation
   KLMA_10394_folding [cell envelope] => r 1357 15 complex [cytoplasm]

7205. r_1359_6_complex_formation
   KLMA_10394_folding [cell envelope] => r 1359 6 complex [cytoplasm]

7206. r_1361_14_complex_formation
   KLMA_10394_folding [cell envelope] => r 1361 14 complex [cytoplasm]

7207. r_1362_9_complex_formation
   KLMA_10394_folding [cell envelope] => r 1362 9 complex [cytoplasm]

7208. r_1363_15_complex_formation
   KLMA_10394_folding [cell envelope] => r 1363 15 complex [cytoplasm]

7209. r_1364_14_complex_formation
   KLMA_10394_folding [cell envelope] => r 1364 14 complex [cytoplasm]

7210. r_1365_14_complex_formation
   KLMA_10394_folding [cell envelope] => r 1365 14 complex [cytoplasm]

7211. r_1367_15_complex_formation
   KLMA_10394_folding [cell envelope] => r 1367 15 complex [cytoplasm]

7212. r_1368_12_complex_formation
   KLMA_10394_folding [cell envelope] => r 1368 12 complex [cytoplasm]

7213. r_1369_14_complex_formation
   KLMA_10394_folding [cell envelope] => r 1369 14 complex [cytoplasm]

7214. r_1370_6_complex_formation
   KLMA_10394_folding [cell envelope] => r 1370 6 complex [cytoplasm]

7215. r_1371_14_complex_formation
   KLMA_10394_folding [cell envelope] => r 1371 14 complex [cytoplasm]

7216. r_1373_14_complex_formation
   KLMA_10394_folding [cell envelope] => r 1373 14 complex [cytoplasm]

7217. r_1374_14_complex_formation
   KLMA_10394_folding [cell envelope] => r 1374 14 complex [cytoplasm]

7218. r_1375_14_complex_formation
   KLMA_10394_folding [cell envelope] => r 1375 14 complex [cytoplasm]

7219. r_1376_14_complex_formation
   KLMA_10394_folding [cell envelope] => r 1376 14 complex [cytoplasm]

7220. r_1377_15_complex_formation
   KLMA_10394_folding [cell envelope] => r 1377 15 complex [cytoplasm]

7221. r_1378_15_complex_formation
   KLMA_10394_folding [cell envelope] => r 1378 15 complex [cytoplasm]

7222. r_1379_14_complex_formation
   KLMA_10394_folding [cell envelope] => r 1379 14 complex [cytoplasm]

7223. r_1401_14_complex_formation
   KLMA_10394_folding [cell envelope] => r 1401 14 complex [cytoplasm]

7224. r_1402_14_complex_formation
   KLMA_10394_folding [cell envelope] => r 1402 14 complex [cytoplasm]

7225. r_1403_14_complex_formation
   KLMA_10394_folding [cell envelope] => r 1403 14 complex [cytoplasm]

7226. r_1420_2_fwd_complex_formation
   KLMA_10394_folding [cell envelope] => r 1420 2 fwd complex [cytoplasm]

7227. r_1420_2_rvs_complex_formation
   KLMA_10394_folding [cell envelope] => r 1420 2 rvs complex [cytoplasm]

7228. r_1422_2_fwd_complex_formation
   KLMA_10394_folding [cell envelope] => r 1422 2 fwd complex [cytoplasm]

7229. r_1422_2_rvs_complex_formation
   KLMA_10394_folding [cell envelope] => r 1422 2 rvs complex [cytoplasm]

7230. r_1451_5_fwd_complex_formation
   KLMA_10394_folding [cell envelope] => r 1451 5 fwd complex [cytoplasm]

7231. r_1451_5_rvs_complex_formation
   KLMA_10394_folding [cell envelope] => r 1451 5 rvs complex [cytoplasm]

7232. r_1453_5_fwd_complex_formation
   KLMA_10394_folding [cell envelope] => r 1453 5 fwd complex [cytoplasm]

7233. r_1453_5_rvs_complex_formation
   KLMA_10394_folding [cell envelope] => r 1453 5 rvs complex [cytoplasm]

7234. r_1458_5_fwd_complex_formation
   KLMA_10394_folding [cell envelope] => r 1458 5 fwd complex [cytoplasm]

7235. r_1458_5_rvs_complex_formation
   KLMA_10394_folding [cell envelope] => r 1458 5 rvs complex [cytoplasm]

7236. r_1462_3_fwd_complex_formation
   KLMA_10394_folding [cell envelope] => r 1462 3 fwd complex [cytoplasm]

7237. r_1462_3_rvs_complex_formation
   KLMA_10394_folding [cell envelope] => r 1462 3 rvs complex [cytoplasm]

7238. r_1463_3_fwd_complex_formation
   KLMA_10394_folding [cell envelope] => r 1463 3 fwd complex [cytoplasm]

7239. r_1463_3_rvs_complex_formation
   KLMA_10394_folding [cell envelope] => r 1463 3 rvs complex [cytoplasm]

7240. KLMA_10402_Post_translation_PSTA_sec_BIP_NEFS_complex
   19 ATP [cytoplasm] + 19 H2O [cytoplasm] + KLMA 10402 translocate 3 [cytoplasm] => 19 H+ [cytoplasm] + 19 ADP [cytoplasm] + 19 phosphate [cytoplasm] + KLMA_10402 [endoplasmic reticulum]

7241. KLMA_10402_Survaliancecplx formation of misfoled protein_Yos9p_Hrd1p_Hrd3p
   8 Ubiquitin for Transfer [cytoplasm] + KLMA_10402_misf_G5 [endoplasmic reticulum] => 8 Ubiquitin [cytoplasm] + KLMA 10402 misf G6 [cytoplasm]

7242. KLMA 10402 mature LDSV Arf1p Sec3p Sec5p Sec6p Sec8p Sec10p Sec15p Exo70p Exo84p Sec4p Chc1p Clc1p
   H2O [cytoplasm] + GTP [cytoplasm] + KLMA 10402 mature[Golgi] [Golgi] => H+ [cytoplasm] + phosphate [cytoplasm] + GDP [cytoplasm] + KLMA_10402_folding [cell envelope]

7243. r_0348_3_complex_formation
   KLMA_10402_folding [cell envelope] => r 0348 3 complex [cytoplasm]

7244. r_0349_8_complex_formation
   KLMA_10402_folding [cell envelope] => r 0349 8 complex [cytoplasm]

7245. r_0351_8_complex_formation
   KLMA_10402_folding [cell envelope] => r 0351 8 complex [cytoplasm]

7246. r_0353_fwd_complex_formation
   KLMA_10402_folding [cell envelope] => r 0353 fwd complex [cytoplasm]

7247. r_0353_rvs_complex_formation
   KLMA_10402_folding [cell envelope] => r 0353 rvs complex [cytoplasm]

7248. r_0354_fwd_complex_formation
   KLMA_10402_folding [cell envelope] => r 0354 fwd complex [cytoplasm]

7249. r_0354_rvs_complex_formation
   KLMA_10402_folding [cell envelope] => r 0354 rvs complex [cytoplasm]

7250. r_1121_8_complex_formation
   KLMA_10402_folding [cell envelope] => r 1121 8 complex [cytoplasm]

7251. Importing KLMA_10429 into m
   KLMA 10429 peptide [cytoplasm] => KLMA 10429 peptide [mitochondrion]

7252. export KLMA_10429 subunit from m
   KLMA 10429 subunit [mitochondrion] => KLMA 10429 subunit [cytoplasm]

7253. Importing KLMA_10437 into p
   KLMA 10437 peptide [cytoplasm] => KLMA 10437 peptide [peroxisome]

7254. export KLMA_10437 subunit from p
   KLMA 10437 subunit [peroxisome] => KLMA 10437 subunit [cytoplasm]

7255. Importing KLMA_10439 into m
   KLMA 10439 peptide [cytoplasm] => KLMA 10439 peptide [mitochondrion]

7256. export KLMA_10439 subunit from m
   KLMA 10439 subunit [mitochondrion] => KLMA 10439 subunit [cytoplasm]

7257. KLMA_10475_Post_translation_PSTA_sec_BIP_NEFS_complex
   13 ATP [cytoplasm] + 13 H2O [cytoplasm] + KLMA 10475 translocate 3 [cytoplasm] => 13 H+ [cytoplasm] + 13 ADP [cytoplasm] + 13 phosphate [cytoplasm] + KLMA_10475 [endoplasmic reticulum]

7258. KLMA_10475_Survaliancecplx formation of misfoled protein_Yos9p_Hrd1p_Hrd3p
   8 Ubiquitin for Transfer [cytoplasm] + KLMA_10475_misf_G5 [endoplasmic reticulum] => 8 Ubiquitin [cytoplasm] + KLMA 10475 misf G6 [cytoplasm]

7259. KLMA 10475 mature LDSV Arf1p Sec3p Sec5p Sec6p Sec8p Sec10p Sec15p Exo70p Exo84p Sec4p Chc1p Clc1p
   H2O [cytoplasm] + GTP [cytoplasm] + KLMA 10475 mature[Golgi] [Golgi] => H+ [cytoplasm] + phosphate [cytoplasm] + GDP [cytoplasm] + KLMA_10475_folding [cell envelope]

7260. r_1310_10_fwd_complex_formation
   KLMA_10475_folding [cell envelope] => r 1310 10 fwd complex [cytoplasm]

7261. r_1310_10_rvs_complex_formation
   KLMA_10475_folding [cell envelope] => r 1310 10 rvs complex [cytoplasm]

7262. r_1360_10_fwd_complex_formation
   KLMA_10475_folding [cell envelope] => r 1360 10 fwd complex [cytoplasm]

7263. r_1360_10_rvs_complex_formation
   KLMA_10475_folding [cell envelope] => r 1360 10 rvs complex [cytoplasm]

7264. r_1478_22_fwd_complex_formation
   KLMA_10475_folding [cell envelope] => r 1478 22 fwd complex [cytoplasm]

7265. r_1478_22_rvs_complex_formation
   KLMA_10475_folding [cell envelope] => r 1478 22 rvs complex [cytoplasm]

7266. Importing KLMA_10493 into m
   KLMA 10493 peptide [cytoplasm] => KLMA 10493 peptide [mitochondrion]

7267. export KLMA_10493 subunit from m
   KLMA 10493 subunit [mitochondrion] => KLMA 10493 subunit [cytoplasm]

7268. KLMA_10498 Signal peptidase
   H2O [cytoplasm] + KLMA 10498 translocate 3 [cytoplasm] => KLMA_10498 [endoplasmic reticulum] + KLMA_10498_sp [endoplasmic reticulum]

7269. KLMA_10498_export sp to cytosol
   KLMA_10498_sp [endoplasmic reticulum] => KLMA 10498 sp [cytoplasm]

7270. KLMA 10498 M9 ERADM sec Sbh1p Sss1p Ssh1p Cdc48p Ubx2p Ufd1p Npl4p complex
   8 Ubiquitin for Transfer [cytoplasm] + KLMA_10498_M9_misf_G5 [endoplasmic reticulum] => 8 Ubiquitin [cytoplasm] + KLMA 10498 M9 misf G6 [cytoplasm]

7271. KLMA 10498 M9 ERAD sec Dsk2p Rad23p Png1p Uba1p complex
   KLMA 10498 M9 misf G6 [cytoplasm] => 6 N-acetyl-alpha-D-glucosamine 1-phosphate [cytoplasm] + 21 D-mannose [endoplasmic reticulum] + KLMA 10498 misfolding [cytoplasm]

Subsystem: Transport